# Butanoate metabolism - Streptococcus agalactiae 2603 (serotype V)
KEGG pathway sag00650
Organism: Streptococcus agalactiae 2603 (serotype V) (Prokaryotes > Bacteria > Bacilli > Streptococcus)
Genes are placed on KEGG's reference pathway by orthology. The organism may not use every step.
Class: Metabolism > Carbohydrate metabolism

Reactions:
  Acetyl-CoA <=> Acetoacetyl-CoA. 2 Acetyl-CoA <=> CoA + Acetoacetyl-CoA (R00238, EC 2.3.1.9). Catalysed by acetyl-CoA C-acetyltransferase: SAG0466.
  Acetoacetyl-CoA + Acetyl-CoA => (S)-3-Hydroxy-3-methylglutaryl-CoA. (S)-3-Hydroxy-3-methylglutaryl-CoA + CoA <=> Acetyl-CoA + H2O + Acetoacetyl-CoA (R01978, EC 2.3.3.10). Catalysed by hydroxymethylglutaryl-CoA synthase: SAG1316.
  Succinate semialdehyde => Succinate. Succinate semialdehyde + NAD+ + H2O <=> Succinate + NADH + H+ (R00713, EC 1.2.1.16). Catalysed by succinate-semialdehyde dehydrogenase / glutarate-semialdehyde dehydrogenase: SAG1124.
  Succinate semialdehyde => Succinate. Succinate semialdehyde + NADP+ + H2O <=> Succinate + NADPH + H+ (R00714, EC 1.2.1.16, 1.2.1.79). Catalysed by succinate-semialdehyde dehydrogenase / glutarate-semialdehyde dehydrogenase: SAG1124.
  Propan-2-ol <=> Acetone. Propan-2-ol + NAD+ <=> Acetone + NADH + H+ (R10703, EC 1.1.1.-). Catalysed by alcohol dehydrogenase: adh (SAG1637).
  Pyruvate => Acetyl-CoA. Acetyl-CoA + Formate <=> CoA + Pyruvate (R00212, EC 2.3.1.54). Catalysed by formate C-acetyltransferase: pflD-2 (SAG1727).
  Pyruvate => (S)-2-Acetolactate. (S)-2-Acetolactate + CO2 <=> 2 Pyruvate (R00226, EC 2.2.1.6). Catalysed by acetolactate synthase I/II/III large subunit: ilvK (SAG1192).
  (S)-2-Acetolactate => (R)-Acetoin. (S)-2-Acetolactate <=> (R)-Acetoin + CO2 (R02948, EC 4.1.1.5). Catalysed by acetolactate decarboxylase: budA (SAG1191).
  (R)-Acetoin <=> (R,R)-Butane-2,3-diol. (R,R)-Butane-2,3-diol + NAD+ <=> (R)-Acetoin + NADH + H+ (R02946, EC 1.1.1.4). Catalysed by meso-butanediol dehydrogenase / (S,S)-butanediol dehydrogenase / diacetyl reductase: SAG0523.
  Diacetyl => (R)-Acetoin. (R)-Acetoin + NAD+ <=> Diacetyl + NADH + H+ (R02855, EC 1.1.1.303). Catalysed by meso-butanediol dehydrogenase / (S,S)-butanediol dehydrogenase / diacetyl reductase: SAG0523.
  Diacetyl => (S)-Acetoin. Diacetyl + NADH + H+ <=> (S)-Acetoin + NAD+ (R09078, EC 1.1.1.304). Catalysed by meso-butanediol dehydrogenase / (S,S)-butanediol dehydrogenase / diacetyl reductase: SAG0523.
  (S)-Acetoin <=> (S,S)-Butane-2,3-diol. (S,S)-Butane-2,3-diol + NAD+ <=> (S)-Acetoin + NADH + H+ (R03707, EC 1.1.1.76). Catalysed by meso-butanediol dehydrogenase / (S,S)-butanediol dehydrogenase / diacetyl reductase: SAG0523.
  Butanal => Butanoyl-CoA. Butanal + CoA + NAD+ <=> Butanoyl-CoA + NADH + H+ (R01172, EC 1.2.1.10). Catalysed by acetaldehyde dehydrogenase / alcohol dehydrogenase: adhE (SAG0053).
  (S)-3-Hydroxybutanoyl-CoA <=> Acetoacetyl-CoA. (S)-3-Hydroxybutanoyl-CoA + NAD+ <=> Acetoacetyl-CoA + NADH + H+ (R01975, EC 1.1.1.35). Catalysed by 3-hydroxyacyl-CoA dehydrogenase: SAG1673.
  (S)-3-Hydroxybutanoyl-CoA <=> Acetoacetyl-CoA. (S)-3-Hydroxybutanoyl-CoA + NADP+ <=> Acetoacetyl-CoA + NADPH + H+ (R01976, EC 1.1.1.157). Catalysed by 3-hydroxybutyryl-CoA dehydrogenase: SAG1673.
  meso-2,3-Butanediol <=> (R)-Acetoin. meso-2,3-Butanediol + NAD+ <=> (R)-Acetoin + NADH + H+ (R10505, EC 1.1.1.-). Catalysed by meso-butanediol dehydrogenase / (S,S)-butanediol dehydrogenase / diacetyl reductase: SAG0523.
